Path2Models BMID000000142777: Cyanoamino acid metabolism
Organism: Yersinia pestis bv. Medievalis (strain Harbin 35)
8 reactions and 8 genes.
The model assigns no subsystems; reactions are grouped by the KEGG pathway of their KEGG reaction, so a group may be only a fragment of its pathway. Arrows are two-way because the pipeline did not curate directions.

reaction | equation | compartment | EC | gene rule | PMID
MNXR2619_i: 5,10-Methylenetetrahydrofolate:glycine hydroxymethyltransferase | (6R)-5,10-methylenetetrahydrofolate + H2O + glycine ⇌ L-serine + (6S)-5,6,7,8-tetrahydrofolate | intracellular | 2.1.2.1 | YPC_3105 or YPC_0898 | -
MNXR22682_i: RXN-5341.c | H2O + linamarin ⇌ beta-D-glucose + 2-hydroxy-2-methylpropanenitrile | intracellular | 3.2.1.21 | YPC_3325 or YPC_3963 | -
MNXR23958_i: RXN-9674.c | beta-D-glucose + (2R)-2-hydroxy-2-methylbutanenitrile ⇌ lotaustralin + H2O | intracellular | 3.2.1.21 | YPC_3325 or YPC_3963 | -
MNXR12066_i: RXN-9588.c | H2O + dhurrin ⇌ beta-D-glucose + (S)-4-hydroxymandelonitrile | intracellular | 3.2.1.-, 3.2.1.21 | YPC_3325 or YPC_3963 | -
MNXR8496_i: amygdalin beta-glucosidase | H2O + (R)-amygdalin ⇌ (R)-prunasin + D-glucopyranose | intracellular | 3.2.1.117, 3.2.1.21 | YPC_3325 or YPC_3963 | -
MNXR8497_i: (R)-Prunasin beta-D-glucohydrolase | H2O + (R)-prunasin ⇌ mandelonitrile + D-glucopyranose | intracellular | 3.2.1.118, 3.2.1.21 | YPC_3325 or YPC_3963 | -
MNXR844_i: L-aspartate:ammonia ligase (AMP-forming) | H(+) + diphosphate(3-) + AMP + L-asparagine zwitterion ⇌ NH4(+) + ATP + L-aspartate(1-) | intracellular | 6.3.1.1, 6.3.5.4 | YPC_0003 or YPC_2153 or YPC_2785 or YPC_3244 | -
MNXR842_i: L-Asparagine amidohydrolase | NH4(+) + L-aspartate(1-) ⇌ L-asparagine zwitterion + H2O | intracellular | 3.5.1.1, 3.5.1.38, 3.5.5.4 | YPC_2153 or YPC_2785 or YPC_0003 or YPC_3244 | -